Benzoxazinoid biosynthesis in Escherichia coli O104:H4 (strain 2011C-3493)
Subsystem of Path2Models BMID000000142093, a genome-scale metabolic model of Escherichia coli O104:H4 (strain 2011C-3493). It holds 1 reaction and 1 gene.
The model assigns no subsystems; reactions are grouped by the KEGG pathway of their KEGG reaction, so a group may be only a fragment of its pathway. Arrows are two-way because the pipeline did not curate directions.

reaction | equation | compartment | EC | gene rule | PMID
MNXR5141_i: (1S,2R)-1-C-(indol-3-yl)glycerol 3-phosphate D-glyceraldehyde-3-phosphate-lyase | indole + D-glyceraldehyde 3-phosphate <-> (1S,2R)-1-C-(indol-3-yl)glycerol 3-phosphate(2-) | intracellular | 4.1.2.8, 4.2.1.20 | O3K_14045 | -